# De Novo Triacylglycerol Biosynthesis TG(21:0/a-15:0/i-18:0) (SMP0102322, PW103362)

Organism: Mus musculus
Category: Metabolic

## Summary
A triglyceride (TG, triacylglycerol, TAG, or triacylglyceride) is an ester derived from glycerol and three fatty acids. Triglycerides are the main constituents of body fat in humans and other animals, as well as vegetable fat. They are also present in the blood to enable the bidirectional transference of adipose fat and blood glucose from the liver, and are a major component of human skin oils (Wikipedia). De novo biosynthesis of triglycerides is also known as the phosphatidic acid pathway, and it is mainly associated with the liver and adipose tissue. All membrane-localized enzymes are coloured dark green in the image. First, dihydroxyacetone phosphate (or glycerone phosphate) from glycolysis is used by the cytosolic enzyme glycerol-3-phosphate dehydrogenase [NAD(+)] to synthesize sn-glycerol 3-phosphate. Second, the mitochondrial outer membrane enzyme glycerol-3-phosphate acyltransferase esterifies an acyl-group to the sn-1 position of sn-glycerol 3-phosphate to form 1-acyl-sn-glycerol 3-phosphate (lysophosphatidic acid or LPA). The next three steps are localized to the endoplasmic reticulum membrane. The enzyme 1-acyl-sn-glycerol-3-phosphate acyltransferase converts LPA into phosphatidic acid (1,2-diacyl-sn-glycerol 3-phosphate) by esterifying an acyl-group to the sn-2 position of the glycerol backbone. Next, magnesium-dependent phosphatidate phosphatase catalyzes the conversion of phosphatidic acid into diacylglycerol. Last, the enzyme diacylglycerol O-acyltransferase synthesizes triacylglycerol from diacylglycerol and a fatty acyl-CoA.

## Steps
1. NADH + Dihydroxyacetone phosphate + Hydrogen Ion => NAD + Glycerol 3-phosphate; catalysed by Glycerol-3-phosphate dehydrogenase [NAD(+)], cytoplasmic (Gpd1)
2. Heneicosanoyl-CoA + Glycerol 3-phosphate => Coenzyme A + LPA(21:0/0:0); catalysed by Glycerol-3-phosphate acyltransferase 1, mitochondrial (Gpam)
3. Transport: LPA(21:0/0:0) [Mitochondrial Outer Membrane] => LPA(21:0/0:0) [Endoplasmic Reticulum Membrane]
4. Anteisopentadecanoyl-CoA + LPA(21:0/0:0) => Coenzyme A + PA(21:0/a-15:0); catalysed by 1-acyl-sn-glycerol-3-phosphate acyltransferase beta (Agpat2)
5. Water + PA(21:0/a-15:0) => DG(21:0/a-15:0/0:0) + Phosphate; catalysed by Phosphatidate phosphatase LPIN1 (Lpin1)
6. DG(21:0/a-15:0/0:0) + Isooctadecanoyl-CoA => Coenzyme A + TG(21:0/a-15:0/i-18:0); catalysed by Diacylglycerol O-acyltransferase 1 (Dgat1)

## Linked pathways
Glycolysis via Dihydroxyacetone phosphate

## Proteins
Diacylglycerol O-acyltransferase 1 (Dgat1, Q9Z2A7); Glycerol-3-phosphate acyltransferase 1, mitochondrial (Gpam, Q61586); Phosphatidate phosphatase LPIN1 (Lpin1, Q91ZP3); 1-acyl-sn-glycerol-3-phosphate acyltransferase beta (Agpat2, Q8K3K7); Glycerol-3-phosphate dehydrogenase [NAD(+)], cytoplasmic (Gpd1, P13707)

## Metabolites
Anteisopentadecanoyl-CoA; Coenzyme A; DG(21:0/a-15:0/0:0); Dihydroxyacetone phosphate; Glycerol 3-phosphate; Heneicosanoyl-CoA; Hydrogen Ion; Isooctadecanoyl-CoA; LPA(21:0/0:0); NAD; NADH; PA(21:0/a-15:0); Phosphate; TG(21:0/a-15:0/i-18:0); Water